One subsystem of AGORA2 Streptococcus agalactiae GB00241, a genome-scale metabolic model of Streptococcus agalactiae GB00241, version 2.01: 8 reactions and 8 genes.

reaction | equation | compartment | EC | gene rule | PMID
Alanine Racemase | L-alanine <-> D-alanine | cytosol | 5.1.1.1 | 1154910.3.1310.peg | -
D-alanine--D-alanine ligase (EC 6.3.2.4) | 2 D-alanine + ATP -> ADP + D-Alanyl-D-alanine + H+ + phosphate | cytosol | 6.3.2.4 | - | -
N-Acetyl-L-Aspartate Amidohydrolase | N-acetyl-L-aspartate(2-) + H2O -> Acetate + L-aspartate | cytosol | 3.5.1.15 | SAG0319_RS115775 | -
argininosuccinate synthase, reversible | L-aspartate + ATP + L-citrulline <-> AMP + N(omega)-(L-Arginino)succinate + H+ + Diphosphate | cytosol | 6.3.4.5 | 1154910.3.2134_23.peg | -
Argininosuccinate Lyase | N(omega)-(L-Arginino)succinate <-> L-arginine + Fumarate | cytosol | 4.3.2.1 | 1154910.3.128_25.peg or 1154910.3.2133_26.peg | -
asparagine synthetase | L-aspartate + ATP + Ammonium -> AMP + L-asparagine + H+ + Diphosphate | cytosol | 6.3.1.1 | 1154910.3.796.peg | -
L-Asparagine Amidohydrolase / Cyanoamino Acid Metabolism / Nitrogen Metabolism Ec:3.5.1.1 Ec:3.5.1.38 | L-asparagine + H2O -> L-aspartate + Ammonium | cytosol | 3.5.1.38 | 1154910.3.1305_15.peg | -
Aspartate Transaminase | 2-Oxoglutarate + L-aspartate <-> L-glutamate + Oxaloacetate | cytosol | 2.6.1.1 | 1154910.3.723.peg | -

Genes: 1154910.3.1310.peg, 1154910.3.128_25.peg, 1154910.3.2133_26.peg, 1154910.3.2134_23.peg, 1154910.3.796.peg, 1154910.3.723.peg, SAG0319_RS115775, 1154910.3.1305_15.peg

Subsystem: Alanine and aspartate metabolism